Cardiolipin Biosynthesis CL(16:1(9Z)/16:0/18:1(9Z)/18:1(11Z)) (SMP0068955, PW069968)

Organism: Mus musculus
Category: Metabolic

Reactions and transport
1. NADH + Dihydroxyacetone phosphate + Hydrogen Ion => NAD + Glycerol 3-phosphate; catalysed by Glycerol-3-phosphate dehydrogenase [NAD(+)], cytoplasmic (Gpd1)
2. Palmitoleyl-CoA + Glycerol 3-phosphate => Coenzyme A + LPA(16:1(9Z)/0:0); catalysed by Glycerol-3-phosphate acyltransferase 1, mitochondrial (Gpam)
3. LPA(16:1(9Z)/0:0) + Palmityl-CoA => Coenzyme A + PA(16:1(9Z)/16:0); catalysed by 1-acyl-sn-glycerol-3-phosphate acyltransferase epsilon (Agpat5)
4. Transport: PA(16:1(9Z)/16:0) [Mitochondrial Outer Membrane] => PA(16:1(9Z)/16:0) [Mitochondrial Inner Membrane]
5. Cytidine triphosphate + PA(16:1(9Z)/16:0) => CDP-DG(16:1(9Z)/16:0) + Pyrophosphate; catalysed by Phosphatidate cytidylyltransferase 2 (Cds2); EC 2.7.7.41
6. CDP-DG(16:1(9Z)/16:0) + Glycerol 3-phosphate => Cytidine monophosphate + PGP(16:1(9Z)/16:0); catalysed by CDP-diacylglycerol--glycerol-3-phosphate 3-phosphatidyltransferase, mitochondrial (Pgs1); EC 2.7.8.5
7. PGP(16:1(9Z)/16:0) + Water => PG(16:1(9Z)/16:0) + Phosphate; catalysed by Phosphatidylglycerophosphatase and protein-tyrosine phosphatase 1 (Ptpmt1)
8. CDP-DG(18:1(9Z)/18:1(11Z)) + PG(16:1(9Z)/16:0) => Cytidine monophosphate + CL(16:1(9Z)/16:0/18:1(9Z)/18:1(11Z)); catalysed by Cardiolipin synthase (CMP-forming) (Crls1)

Linked pathways
Glycolysis via Dihydroxyacetone phosphate

Proteins
Glycerol-3-phosphate acyltransferase 1, mitochondrial (Gpam, Q61586); Phosphatidylglycerophosphatase and protein-tyrosine phosphatase 1 (Ptpmt1, Q66GT5); CDP-diacylglycerol--glycerol-3-phosphate 3-phosphatidyltransferase, mitochondrial (Pgs1, Q8BHF7); Phosphatidate cytidylyltransferase 2 (Cds2, Q99L43); 1-acyl-sn-glycerol-3-phosphate acyltransferase epsilon (Agpat5, Q9D1E8); Cardiolipin synthase (CMP-forming) (Crls1, Q80ZM8); Glycerol-3-phosphate dehydrogenase [NAD(+)], cytoplasmic (Gpd1, P13707)

Metabolites
CDP-DG(16:1(9Z)/16:0); CDP-DG(18:1(9Z)/18:1(11Z)); CL(16:1(9Z)/16:0/18:1(9Z)/18:1(11Z)); Coenzyme A; Cytidine monophosphate; Cytidine triphosphate; Dihydroxyacetone phosphate; Glycerol 3-phosphate; Hydrogen Ion; LPA(16:1(9Z)/0:0); NAD; NADH; PA(16:1(9Z)/16:0); PG(16:1(9Z)/16:0); PGP(16:1(9Z)/16:0); Palmitoleyl-CoA; Palmityl-CoA; Phosphate; Pyrophosphate; Water

Description
Cardiolipin (CL) is an important component of the inner mitochondrial membrane where it constitutes about 20% of the total lipid composition. It is essential for the optimal function of numerous enzymes that are involved in mitochondrial energy metabolism (Wikipedia). Cardiolipin biosynthesis occurs mainly in the mitochondria, but there also exists an alternative synthesis route for CDP-diacylglycerol that takes place in the endoplasmic reticulum. This second route may supplement this pathway. All membrane-localized enzymes are coloured dark green in the image. First, dihydroxyacetone phosphate (or glycerone phosphate) from glycolysis is used by the cytosolic enzyme glycerol-3-phosphate dehydrogenase [NAD(+)] to synthesize sn-glycerol 3-phosphate. Second, the mitochondrial outer membrane enzyme glycerol-3-phosphate acyltransferase esterifies an acyl-group to the sn-1 position of sn-glycerol 3-phosphate to form 1-acyl-sn-glycerol 3-phosphate (lysophosphatidic acid or LPA). Third, the enzyme 1-acyl-sn-glycerol-3-phosphate acyltransferase converts LPA into phosphatidic acid (PA or 1,2-diacyl-sn-glycerol 3-phosphate) by esterifying an acyl-group to the sn-2 position of the glycerol backbone. PA is then transferred to the inner mitochondrial membrane to continue cardiolipin synthesis. Fourth, magnesium-dependent phosphatidate cytidylyltransferase catalyzes the conversion of PA into CDP-diacylglycerol. Fifth, CDP-diacylglycerol--glycerol-3-phosphate 3-phosphatidyltransferase synthesizes phosphatidylglycerophosphate (PGP). Sixth, phosphatidylglycerophosphatase and protein-tyrosine phosphatase dephosphorylates PGP to form phosphatidylglycerol (PG). Last, cardiolipin synthase catalyzes the synthesis of cardiolipin by transferring a phosphatidyl group from a second CDP-diacylglycerol to PG. It requires a divalent metal cation cofactor.